modelPP_hLF (edkerk/pcSecYeastSpecies): Reactions with no subsystem (part 17 of 115)
Organism: Komagataella phaffii GS115
18092 reactions and 849 genes.

3139. PAS_chr2-1_0103_DSB_M8_s_COPII_normal_ERGL1A_sec_Sec12p_Sar1p_Sec23p_Sec24p_Erv29p_Bet1p_Bos1p_complex Pre budding complex forming for soluble proteins
   H2O + GTP + PAS_chr2-1_0103_DSB_M8 -> Phosphate + H+ + GDP + PAS_chr2-1_0103_DSB_M8_COP_coated  (endoplasmic reticulum)

3140. PAS_chr2-1_0103_DSB_M8_s_COPII_normal_ERGL1A_sec_Sec12p_Sar1p_Shl23p_Lst1p_Erv29p_Bet1p_Bos1p_complex Pre budding complex forming for soluble proteins
   H2O + GTP + PAS_chr2-1_0103_DSB_M8 -> Phosphate + H+ + GDP + PAS_chr2-1_0103_DSB_M8_COP_coated  (endoplasmic reticulum)

3141. PAS chr2-1 0103 DSB M9 ERAD misfold sec Kar2p complex
   12 ATP + 12 H2O + PAS_chr2-1_0103_DSB_M9 -> 12 ADP + 12 Phosphate + 12 H+ + PAS_chr2-1_0103_DSB_M9_misf  (endoplasmic reticulum)

3142. PAS chr2-1 0103 DSB M9 ERAD2A sec Pdi1p complex
   8 Reduced glutathione + PAS_chr2-1_0103_DSB_M9_misf -> 8 H+ + 4 Oxidized glutathione + PAS_chr2-1_0103_DSB_M9_misf_G1  (endoplasmic reticulum)

3143. PAS_chr2-1_0103_DSB_M9_ER demanosylation_s_ERAD3A_sec_Mns1p_complex
   H2O + PAS_chr2-1_0103_DSB_M9_misf_G1 -> D-Mannose + PAS_chr2-1_0103_DSB_M9_misf_G2  (endoplasmic reticulum)

3144. PAS_chr2-1_0103_DSB_M9_ERNG_FL_NG_Htm1p_Pdi1P complex ER demanosylation
   H2O + PAS_chr2-1_0103_DSB_M9_misf_G2 -> D-Mannose + PAS_chr2-1_0103_DSB_M9_misf_G3  (endoplasmic reticulum)

3145. PAS chr2-1 0103 DSB M9 GPImisfoldII
   PAS_chr2-1_0103_DSB_M9_misf_G3 -> PAS_chr2-1_0103_DSB_M9_misf_G4  (endoplasmic reticulum)

3146. PAS_chr2-1_0103_DSB_M9_Survaliancecplx formation of misfoled protein_Yos9p_Hrd3p_Hrd1p_Usa1p_Der1p
   PAS_chr2-1_0103_DSB_M9_misf_G4 -> PAS_chr2-1_0103_DSB_M9_misf_G5  (endoplasmic reticulum)

3147. PAS chr2-1 0103 DSB M9 cycle accumulation sec pdi1p ero1p complex
   40 Oxygen + 80 Reduced glutathione + PAS_chr2-1_0103_DSB_M9_misf -> 40 H2O2 + 40 Oxidized glutathione + PAS_chr2-1_0103_DSB_M9_misf2  (endoplasmic reticulum)

3148. PAS chr2-1 0103 DSB M9 cycle accumulation sec acc kar2p complex
   120 ATP + 120 H2O + PAS_chr2-1_0103_DSB_M9_misf2 -> 120 ADP + 120 Phosphate + 120 H+ + PAS_chr2-1_0103_DSB_M9_misfolding_acc  (endoplasmic reticulum)

3149. PAS_chr2-1_0212_ERNG_NG_OSTC_complex ER N-glycosylation
   3 (Glc)3(GlcNAc)2(Man)9(PP-Dol)1 + PAS_chr2-1_0212 -> 3 Dolichyl phosphate + PAS_chr2-1_0212_G3M9  (endoplasmic reticulum)

3150. PAS_chr2-1_0212_ERNG_FLI_NG_Cwh41p_complex ER Glycan trimming I
   3 H2O + PAS_chr2-1_0212_G3M9 -> 3 D-Glucose + PAS_chr2-1_0212_G2M9  (endoplasmic reticulum)

3151. PAS_chr2-1_0212_ERNG_FLII_NG_Rot2p_complex ER Glycan trimming II
   3 H2O + PAS_chr2-1_0212_G2M9 -> 3 D-Glucose + PAS_chr2-1_0212_G1M9  (endoplasmic reticulum)

3152. PAS_chr2-1_0212_ERNG_FLIII_NG_Rot2p_complex ER Glycan trimming III
   3 H2O + PAS_chr2-1_0212_G1M9 -> 3 D-Glucose + PAS_chr2-1_0212_M9  (endoplasmic reticulum)

3153. PAS_chr2-1_0212_ERNG_FLIV_NG_Mns1p_complex ER demanosylation I
   3 H2O + PAS_chr2-1_0212_M9 -> 3 D-Mannose + PAS_chr2-1_0212_M8  (endoplasmic reticulum)

3154. PAS_chr2-1_0212_M8_COPII_TransM_ERGL1B_sec_Sec12p_Sar1p_Sec23p_Sec24p_Bet1p_Bos1p_complex Pre budding complex forming for soluble proteins
   H2O + GTP + PAS_chr2-1_0212_M8 -> Phosphate + H+ + GDP + PAS_chr2-1_0212_M8_COP_coated  (endoplasmic reticulum)

3155. PAS_chr2-1_0212_M8_COPII_TransM_ERGL1B_sec_Sec12p_Sar1p_Shl23p_Lst1p_Bet1p_Bos1p_complex Pre budding complex forming for soluble proteins
   H2O + GTP + PAS_chr2-1_0212_M8 -> Phosphate + H+ + GDP + PAS_chr2-1_0212_M8_COP_coated  (endoplasmic reticulum)

3156. PAS chr2-1 0212 M9 ERAD misfold sec Kar2p complex
   20 ATP + 20 H2O + PAS_chr2-1_0212_M9 -> 20 ADP + 20 Phosphate + 20 H+ + PAS_chr2-1_0212_M9_misf  (endoplasmic reticulum)

3157. PAS chr2-1 0212 M9 ERAD2B
   PAS_chr2-1_0212_M9_misf -> PAS_chr2-1_0212_M9_misf_G1  (endoplasmic reticulum)

3158. PAS_chr2-1_0212_M9_ER demanosylation_s_ERAD3A_sec_Mns1p_complex
   3 H2O + PAS_chr2-1_0212_M9_misf_G1 -> 3 D-Mannose + PAS_chr2-1_0212_M9_misf_G2  (endoplasmic reticulum)

3159. PAS_chr2-1_0212_M9_ERNG_FL_NG_Htm1p_Pdi1P complex ER demanosylation
   3 H2O + PAS_chr2-1_0212_M9_misf_G2 -> 3 D-Mannose + PAS_chr2-1_0212_M9_misf_G3  (endoplasmic reticulum)

3160. PAS chr2-1 0212 M9 GPImisfoldII
   PAS_chr2-1_0212_M9_misf_G3 -> PAS_chr2-1_0212_M9_misf_G4  (endoplasmic reticulum)

3161. PAS chr2-1 0212 M9 sec Ubc6p Ubc7p Hrd1p Hrd3p Der1p complex
   PAS_chr2-1_0212_M9_misf_G4 -> PAS_chr2-1_0212_M9_misf_G5  (endoplasmic reticulum)

3162. PAS chr2-1 0212 M9 ERADM2 sec Ubc6p Ubc7p Doa10p complex
   PAS_chr2-1_0212_M9_misf_G4 -> PAS_chr2-1_0212_M9_misf_G5  (endoplasmic reticulum)

3163. PAS chr2-1 0212 M9 cycle accumulation
   PAS_chr2-1_0212_M9_misf -> PAS_chr2-1_0212_M9_misf2  (endoplasmic reticulum)

3164. PAS chr2-1 0212 M9 cycle accumulation sec acc kar2p complex
   200 ATP + 200 H2O + PAS_chr2-1_0212_M9_misf2 -> 200 ADP + 200 Phosphate + 200 H+ + PAS_chr2-1_0212_M9_misfolding_acc  (endoplasmic reticulum)

3165. PAS_chr2-1_0235_ERNG_NG_OSTC_complex ER N-glycosylation
   (Glc)3(GlcNAc)2(Man)9(PP-Dol)1 + PAS_chr2-1_0235 -> Dolichyl phosphate + PAS_chr2-1_0235_G3M9  (endoplasmic reticulum)

3166. PAS_chr2-1_0235_ERNG_FLI_NG_Cwh41p_complex ER Glycan trimming I
   H2O + PAS_chr2-1_0235_G3M9 -> D-Glucose + PAS_chr2-1_0235_G2M9  (endoplasmic reticulum)

3167. PAS_chr2-1_0235_ERNG_FLII_NG_Rot2p_complex ER Glycan trimming II
   H2O + PAS_chr2-1_0235_G2M9 -> D-Glucose + PAS_chr2-1_0235_G1M9  (endoplasmic reticulum)

3168. PAS_chr2-1_0235_ERNG_FLIII_NG_Rot2p_complex ER Glycan trimming III
   H2O + PAS_chr2-1_0235_G1M9 -> D-Glucose + PAS_chr2-1_0235_M9  (endoplasmic reticulum)

3169. PAS_chr2-1_0235_ERNG_FLIV_NG_Mns1p_complex ER demanosylation I
   H2O + PAS_chr2-1_0235_M9 -> D-Mannose + PAS_chr2-1_0235_M8  (endoplasmic reticulum)

3170. PAS_chr2-1_0235_M8_COPII_TransM_ERGL1B_sec_Sec12p_Sar1p_Sec23p_Sec24p_Bet1p_Bos1p_complex Pre budding complex forming for soluble proteins
   H2O + GTP + PAS_chr2-1_0235_M8 -> Phosphate + H+ + GDP + PAS_chr2-1_0235_M8_COP_coated  (endoplasmic reticulum)

3171. PAS_chr2-1_0235_M8_COPII_TransM_ERGL1B_sec_Sec12p_Sar1p_Shl23p_Lst1p_Bet1p_Bos1p_complex Pre budding complex forming for soluble proteins
   H2O + GTP + PAS_chr2-1_0235_M8 -> Phosphate + H+ + GDP + PAS_chr2-1_0235_M8_COP_coated  (endoplasmic reticulum)

3172. PAS chr2-1 0235 M9 ERAD misfold sec Kar2p complex
   14 ATP + 14 H2O + PAS_chr2-1_0235_M9 -> 14 ADP + 14 Phosphate + 14 H+ + PAS_chr2-1_0235_M9_misf  (endoplasmic reticulum)

3173. PAS chr2-1 0235 M9 ERAD2B
   PAS_chr2-1_0235_M9_misf -> PAS_chr2-1_0235_M9_misf_G1  (endoplasmic reticulum)

3174. PAS_chr2-1_0235_M9_ER demanosylation_s_ERAD3A_sec_Mns1p_complex
   H2O + PAS_chr2-1_0235_M9_misf_G1 -> D-Mannose + PAS_chr2-1_0235_M9_misf_G2  (endoplasmic reticulum)

3175. PAS_chr2-1_0235_M9_ERNG_FL_NG_Htm1p_Pdi1P complex ER demanosylation
   H2O + PAS_chr2-1_0235_M9_misf_G2 -> D-Mannose + PAS_chr2-1_0235_M9_misf_G3  (endoplasmic reticulum)

3176. PAS chr2-1 0235 M9 GPImisfoldII
   PAS_chr2-1_0235_M9_misf_G3 -> PAS_chr2-1_0235_M9_misf_G4  (endoplasmic reticulum)

3177. PAS_chr2-1_0235_M9_Survaliancecplx formation of misfoled protein_Yos9p_Hrd3p_Hrd1p_Usa1p_Der1p
   PAS_chr2-1_0235_M9_misf_G4 -> PAS_chr2-1_0235_M9_misf_G5  (endoplasmic reticulum)

3178. PAS chr2-1 0235 M9 cycle accumulation
   PAS_chr2-1_0235_M9_misf -> PAS_chr2-1_0235_M9_misf2  (endoplasmic reticulum)

3179. PAS chr2-1 0235 M9 cycle accumulation sec acc kar2p complex
   140 ATP + 140 H2O + PAS_chr2-1_0235_M9_misf2 -> 140 ADP + 140 Phosphate + 140 H+ + PAS_chr2-1_0235_M9_misfolding_acc  (endoplasmic reticulum)

3180. PAS_chr2-1_0256_ERNG_NG_OSTC_complex ER N-glycosylation
   (Glc)3(GlcNAc)2(Man)9(PP-Dol)1 + PAS_chr2-1_0256 -> Dolichyl phosphate + PAS_chr2-1_0256_G3M9  (endoplasmic reticulum)

3181. PAS_chr2-1_0256_ERNG_FLI_NG_Cwh41p_complex ER Glycan trimming I
   H2O + PAS_chr2-1_0256_G3M9 -> D-Glucose + PAS_chr2-1_0256_G2M9  (endoplasmic reticulum)

3182. PAS_chr2-1_0256_ERNG_FLII_NG_Rot2p_complex ER Glycan trimming II
   H2O + PAS_chr2-1_0256_G2M9 -> D-Glucose + PAS_chr2-1_0256_G1M9  (endoplasmic reticulum)

3183. PAS_chr2-1_0256_ERNG_FLIII_NG_Rot2p_complex ER Glycan trimming III
   H2O + PAS_chr2-1_0256_G1M9 -> D-Glucose + PAS_chr2-1_0256_M9  (endoplasmic reticulum)

3184. PAS_chr2-1_0256_ERNG_FLIV_NG_Mns1p_complex ER demanosylation I
   H2O + PAS_chr2-1_0256_M9 -> D-Mannose + PAS_chr2-1_0256_M8  (endoplasmic reticulum)

3185. PAS_chr2-1_0256_M8_COPII_TransM_ERGL1B_sec_Sec12p_Sar1p_Sec23p_Sec24p_Bet1p_Bos1p_complex Pre budding complex forming for soluble proteins
   H2O + GTP + PAS_chr2-1_0256_M8 -> Phosphate + H+ + GDP + PAS_chr2-1_0256_M8_COP_coated  (endoplasmic reticulum)

3186. PAS_chr2-1_0256_M8_COPII_TransM_ERGL1B_sec_Sec12p_Sar1p_Shl23p_Lst1p_Bet1p_Bos1p_complex Pre budding complex forming for soluble proteins
   H2O + GTP + PAS_chr2-1_0256_M8 -> Phosphate + H+ + GDP + PAS_chr2-1_0256_M8_COP_coated  (endoplasmic reticulum)

3187. PAS chr2-1 0256 M9 ERAD misfold sec Kar2p complex
   19 ATP + 19 H2O + PAS_chr2-1_0256_M9 -> 19 ADP + 19 Phosphate + 19 H+ + PAS_chr2-1_0256_M9_misf  (endoplasmic reticulum)

3188. PAS chr2-1 0256 M9 ERAD2B
   PAS_chr2-1_0256_M9_misf -> PAS_chr2-1_0256_M9_misf_G1  (endoplasmic reticulum)

3189. PAS_chr2-1_0256_M9_ER demanosylation_s_ERAD3A_sec_Mns1p_complex
   H2O + PAS_chr2-1_0256_M9_misf_G1 -> D-Mannose + PAS_chr2-1_0256_M9_misf_G2  (endoplasmic reticulum)

3190. PAS_chr2-1_0256_M9_ERNG_FL_NG_Htm1p_Pdi1P complex ER demanosylation
   H2O + PAS_chr2-1_0256_M9_misf_G2 -> D-Mannose + PAS_chr2-1_0256_M9_misf_G3  (endoplasmic reticulum)

3191. PAS chr2-1 0256 M9 GPImisfoldII
   PAS_chr2-1_0256_M9_misf_G3 -> PAS_chr2-1_0256_M9_misf_G4  (endoplasmic reticulum)

3192. PAS chr2-1 0256 M9 sec Ubc6p Ubc7p Hrd1p Hrd3p Der1p complex
   PAS_chr2-1_0256_M9_misf_G4 -> PAS_chr2-1_0256_M9_misf_G5  (endoplasmic reticulum)

3193. PAS chr2-1 0256 M9 ERADM2 sec Ubc6p Ubc7p Doa10p complex
   PAS_chr2-1_0256_M9_misf_G4 -> PAS_chr2-1_0256_M9_misf_G5  (endoplasmic reticulum)

3194. PAS chr2-1 0256 M9 cycle accumulation
   PAS_chr2-1_0256_M9_misf -> PAS_chr2-1_0256_M9_misf2  (endoplasmic reticulum)

3195. PAS chr2-1 0256 M9 cycle accumulation sec acc kar2p complex
   190 ATP + 190 H2O + PAS_chr2-1_0256_M9_misf2 -> 190 ADP + 190 Phosphate + 190 H+ + PAS_chr2-1_0256_M9_misfolding_acc  (endoplasmic reticulum)

3196. PAS_chr2-1_0263_ERNG_NG_OSTC_complex ER N-glycosylation
   3 (Glc)3(GlcNAc)2(Man)9(PP-Dol)1 + PAS_chr2-1_0263 -> 3 Dolichyl phosphate + PAS_chr2-1_0263_G3M9  (endoplasmic reticulum)

3197. PAS_chr2-1_0263_ERNG_FLI_NG_Cwh41p_complex ER Glycan trimming I
   3 H2O + PAS_chr2-1_0263_G3M9 -> 3 D-Glucose + PAS_chr2-1_0263_G2M9  (endoplasmic reticulum)

3198. PAS_chr2-1_0263_ERNG_FLII_NG_Rot2p_complex ER Glycan trimming II
   3 H2O + PAS_chr2-1_0263_G2M9 -> 3 D-Glucose + PAS_chr2-1_0263_G1M9  (endoplasmic reticulum)

3199. PAS_chr2-1_0263_ERNG_FLIII_NG_Rot2p_complex ER Glycan trimming III
   3 H2O + PAS_chr2-1_0263_G1M9 -> 3 D-Glucose + PAS_chr2-1_0263_M9  (endoplasmic reticulum)

3200. PAS_chr2-1_0263_ERNG_FLIV_NG_Mns1p_complex ER demanosylation I
   3 H2O + PAS_chr2-1_0263_M9 -> 3 D-Mannose + PAS_chr2-1_0263_M8  (endoplasmic reticulum)

3201. PAS_chr2-1_0263_M8_COPII_TransM_ERGL1B_sec_Sec12p_Sar1p_Sec23p_Sec24p_Bet1p_Bos1p_complex Pre budding complex forming for soluble proteins
   H2O + GTP + PAS_chr2-1_0263_M8 -> Phosphate + H+ + GDP + PAS_chr2-1_0263_M8_COP_coated  (endoplasmic reticulum)

3202. PAS_chr2-1_0263_M8_COPII_TransM_ERGL1B_sec_Sec12p_Sar1p_Shl23p_Lst1p_Bet1p_Bos1p_complex Pre budding complex forming for soluble proteins
   H2O + GTP + PAS_chr2-1_0263_M8 -> Phosphate + H+ + GDP + PAS_chr2-1_0263_M8_COP_coated  (endoplasmic reticulum)

3203. PAS chr2-1 0263 M9 ERAD misfold sec Kar2p complex
   44 ATP + 44 H2O + PAS_chr2-1_0263_M9 -> 44 ADP + 44 Phosphate + 44 H+ + PAS_chr2-1_0263_M9_misf  (endoplasmic reticulum)

3204. PAS chr2-1 0263 M9 ERAD2B
   PAS_chr2-1_0263_M9_misf -> PAS_chr2-1_0263_M9_misf_G1  (endoplasmic reticulum)

3205. PAS_chr2-1_0263_M9_ER demanosylation_s_ERAD3A_sec_Mns1p_complex
   3 H2O + PAS_chr2-1_0263_M9_misf_G1 -> 3 D-Mannose + PAS_chr2-1_0263_M9_misf_G2  (endoplasmic reticulum)

3206. PAS_chr2-1_0263_M9_ERNG_FL_NG_Htm1p_Pdi1P complex ER demanosylation
   3 H2O + PAS_chr2-1_0263_M9_misf_G2 -> 3 D-Mannose + PAS_chr2-1_0263_M9_misf_G3  (endoplasmic reticulum)

3207. PAS chr2-1 0263 M9 GPImisfoldII
   PAS_chr2-1_0263_M9_misf_G3 -> PAS_chr2-1_0263_M9_misf_G4  (endoplasmic reticulum)

3208. PAS chr2-1 0263 M9 sec Ubc6p Ubc7p Hrd1p Hrd3p Der1p complex
   PAS_chr2-1_0263_M9_misf_G4 -> PAS_chr2-1_0263_M9_misf_G5  (endoplasmic reticulum)

3209. PAS chr2-1 0263 M9 ERADM2 sec Ubc6p Ubc7p Doa10p complex
   PAS_chr2-1_0263_M9_misf_G4 -> PAS_chr2-1_0263_M9_misf_G5  (endoplasmic reticulum)

3210. PAS chr2-1 0263 M9 cycle accumulation
   PAS_chr2-1_0263_M9_misf -> PAS_chr2-1_0263_M9_misf2  (endoplasmic reticulum)

3211. PAS chr2-1 0263 M9 cycle accumulation sec acc kar2p complex
   440 ATP + 440 H2O + PAS_chr2-1_0263_M9_misf2 -> 440 ADP + 440 Phosphate + 440 H+ + PAS_chr2-1_0263_M9_misfolding_acc  (endoplasmic reticulum)

3212. Phosphatidylinositol glycan
   Dolichyl phosphate D-mannose + G00145 -> Dolichyl phosphate + H+ + G00146  (endoplasmic reticulum)
   Genes: PAS_chr3_0929

3213. Phosphatidylinositol glycan
   Dolichyl phosphate D-mannose + G00145 -> Dolichyl phosphate + H+ + G00146  (endoplasmic reticulum)
   Genes: PAS_chr3_0882

3214. Phosphatidylinositol glycan
   Dolichyl phosphate D-mannose + G00145 -> Dolichyl phosphate + H+ + G00146  (endoplasmic reticulum)
   Genes: PAS_chr3_0620

3215. Phosphatidylinositol glycan
   Dolichyl phosphate D-mannose + G00145 -> Dolichyl phosphate + H+ + G00146  (endoplasmic reticulum)
   Genes: PAS_chr3_0999

3216. Phosphatidylinositol glycan
   Dolichyl phosphate D-mannose + G00145 -> Dolichyl phosphate + H+ + G00146  (endoplasmic reticulum)
   Genes: PAS_chr3_0386

3217. Phosphatidylinositol glycan
   Dolichyl phosphate D-mannose + G00145 -> Dolichyl phosphate + H+ + G00146  (endoplasmic reticulum)
   Genes: PAS_chr2-2_0036

3218. Phosphatidylinositol glycan
   Dolichyl phosphate D-mannose + G00145 -> Dolichyl phosphate + H+ + G00146  (endoplasmic reticulum)
   Genes: PAS_chr2-2_0039

3219. Phosphatidylinositol glycan
   Dolichyl phosphate D-mannose + G00145 -> Dolichyl phosphate + H+ + G00146  (endoplasmic reticulum)
   Genes: PAS_chr4_0471

3220. Phosphatidylinositol glycan
   Dolichyl phosphate D-mannose + G00145 -> Dolichyl phosphate + H+ + G00146  (endoplasmic reticulum)
   Genes: PAS_chr4_0451

3221. Phosphatidylinositol glycan
   Dolichyl phosphate D-mannose + G00145 -> Dolichyl phosphate + H+ + G00146  (endoplasmic reticulum)
   Genes: PAS_chr2-1_0549

3222. Phosphatidylinositol glycan
   Dolichyl phosphate D-mannose + G00145 -> Dolichyl phosphate + H+ + G00146  (endoplasmic reticulum)
   Genes: PAS_chr4_0450

3223. Phosphatidylinositol glycan
   Dolichyl phosphate D-mannose + G00145 -> Dolichyl phosphate + H+ + G00146  (endoplasmic reticulum)
   Genes: PAS_chr1-4_0696

3224. Phosphatidylinositol glycan
   Dolichyl phosphate D-mannose + G00145 -> Dolichyl phosphate + H+ + G00146  (endoplasmic reticulum)
   Genes: PAS_chr1-4_0475

3225. Phosphatidylinositol glycan
   Dolichyl phosphate D-mannose + G00145 -> Dolichyl phosphate + H+ + G00146  (endoplasmic reticulum)
   Genes: PAS_c034_0037

3226. Phosphatidylinositol glycan
   Dolichyl phosphate D-mannose + G00147 -> Dolichyl phosphate + H+ + G00148  (endoplasmic reticulum)
   Genes: PAS_chr3_0929

3227. Phosphatidylinositol glycan
   Dolichyl phosphate D-mannose + G00147 -> Dolichyl phosphate + H+ + G00148  (endoplasmic reticulum)
   Genes: PAS_chr3_0882

3228. Phosphatidylinositol glycan
   Dolichyl phosphate D-mannose + G00147 -> Dolichyl phosphate + H+ + G00148  (endoplasmic reticulum)
   Genes: PAS_chr3_0620

3229. Phosphatidylinositol glycan
   Dolichyl phosphate D-mannose + G00147 -> Dolichyl phosphate + H+ + G00148  (endoplasmic reticulum)
   Genes: PAS_chr3_0999

3230. Phosphatidylinositol glycan
   Dolichyl phosphate D-mannose + G00147 -> Dolichyl phosphate + H+ + G00148  (endoplasmic reticulum)
   Genes: PAS_chr3_0386

3231. Phosphatidylinositol glycan
   Dolichyl phosphate D-mannose + G00147 -> Dolichyl phosphate + H+ + G00148  (endoplasmic reticulum)
   Genes: PAS_chr2-2_0036

3232. Phosphatidylinositol glycan
   Dolichyl phosphate D-mannose + G00147 -> Dolichyl phosphate + H+ + G00148  (endoplasmic reticulum)
   Genes: PAS_chr2-2_0039

3233. Phosphatidylinositol glycan
   Dolichyl phosphate D-mannose + G00147 -> Dolichyl phosphate + H+ + G00148  (endoplasmic reticulum)
   Genes: PAS_chr4_0471

3234. Phosphatidylinositol glycan
   Dolichyl phosphate D-mannose + G00147 -> Dolichyl phosphate + H+ + G00148  (endoplasmic reticulum)
   Genes: PAS_chr4_0451

3235. Phosphatidylinositol glycan
   Dolichyl phosphate D-mannose + G00147 -> Dolichyl phosphate + H+ + G00148  (endoplasmic reticulum)
   Genes: PAS_chr2-1_0549

3236. Phosphatidylinositol glycan
   Dolichyl phosphate D-mannose + G00147 -> Dolichyl phosphate + H+ + G00148  (endoplasmic reticulum)
   Genes: PAS_chr4_0450

3237. Phosphatidylinositol glycan
   Dolichyl phosphate D-mannose + G00147 -> Dolichyl phosphate + H+ + G00148  (endoplasmic reticulum)
   Genes: PAS_chr1-4_0696

3238. Phosphatidylinositol glycan
   Dolichyl phosphate D-mannose + G00147 -> Dolichyl phosphate + H+ + G00148  (endoplasmic reticulum)
   Genes: PAS_chr1-4_0475

3239. Phosphatidylinositol glycan
   Dolichyl phosphate D-mannose + G00147 -> Dolichyl phosphate + H+ + G00148  (endoplasmic reticulum)
   Genes: PAS_chr1-4_0417

3240. Phosphatidylinositol glycan
   Dolichyl phosphate D-mannose + G00147 -> Dolichyl phosphate + H+ + G00148  (endoplasmic reticulum)
   Genes: PAS_c034_0037

3241. dolichyl-phosphate-mannose-protein mannosyltransferase
   Dolichyl phosphate D-mannose -> Dolichyl phosphate + H+ + (Man)1 (Ser/Thr)1  (endoplasmic reticulum)
   Genes: PAS_chr2-1_0256

3242. dummyER_DSB_GPI_G6_OG_M1_ERNG_NG_OSTC_complex ER N-glycosylation
   0.128486 (Glc)3(GlcNAc)2(Man)9(PP-Dol)1 + dummyER_DSB_GPI_G6_OG_M1 -> 0.128486 Dolichyl phosphate + dummyER_DSB_GPI_G6_OG_M1_G3M9  (endoplasmic reticulum)

3243. dummyER_DSB_GPI_G6_OG_M1_ERNG_FLI_NG_Cwh41p_complex ER Glycan trimming I
   0.128486 H2O + dummyER_DSB_GPI_G6_OG_M1_G3M9 -> 0.128486 D-Glucose + dummyER_DSB_GPI_G6_OG_M1_G2M9  (endoplasmic reticulum)

3244. dummyER_DSB_GPI_G6_OG_M1_ERNG_FLII_NG_Rot2p_complex ER Glycan trimming II
   0.128486 H2O + dummyER_DSB_GPI_G6_OG_M1_G2M9 -> 0.128486 D-Glucose + dummyER_DSB_GPI_G6_OG_M1_G1M9  (endoplasmic reticulum)

3245. dummyER_DSB_GPI_G6_OG_M1_ERNG_FLIII_NG_Rot2p_complex ER Glycan trimming III
   0.128486 H2O + dummyER_DSB_GPI_G6_OG_M1_G1M9 -> 0.128486 D-Glucose + dummyER_DSB_GPI_G6_OG_M1_M9  (endoplasmic reticulum)

3246. dummyER_DSB_GPI_G6_OG_M1_ERNG_FLIV_NG_Mns1p_complex ER demanosylation I
   0.128486 H2O + dummyER_DSB_GPI_G6_OG_M1_M9 -> 0.128486 D-Mannose + dummyER_DSB_GPI_G6_OG_M1_M8  (endoplasmic reticulum)

3247. dummyER_DSB_GPI_G6_OG_M1_M8_COPII_GPI_ERGL1C_sec_Sec12p_Sar1p_Sec23p_Sec24p_Emp24p_Erp1p_Erp2p_Erv25p_Bos1p_Bet1p_complex Pre budding complex forming for GPI-anchored proteins
   H2O + GTP + dummyER_DSB_GPI_G6_OG_M1_M8 -> Phosphate + H+ + GDP + dummyER_DSB_GPI_G6_OG_M1_M8_GPI_G1_COP  (endoplasmic reticulum)

3248. dummyER_DSB_GPI_G6_OG_M1_M8_COPII_GPI_ERGL1C_sec_Sec12p_Sar1p_Shl23p_Lst1p_Emp24p_Erp1p_Erp2p_Erv25p_Bos1p_Bet1p_complex Pre budding complex forming for GPI-anchored proteins
   H2O + GTP + dummyER_DSB_GPI_G6_OG_M1_M8 -> Phosphate + H+ + GDP + dummyER_DSB_GPI_G6_OG_M1_M8_GPI_G1_COP  (endoplasmic reticulum)

3249. dummyER DSB GPI G6 OG M1 M9 ERAD misfold sec Kar2p complex
   dummyER_DSB_GPI_G6_OG_M1_M9 -> dummyER_DSB_GPI_G6_OG_M1_M9_misf  (endoplasmic reticulum)

3250. dummyER DSB GPI G6 OG M1 M9 ERAD2A sec Pdi1p complex
   0.0226107 Reduced glutathione + dummyER_DSB_GPI_G6_OG_M1_M9_misf -> 0.0226107 H+ + 0.0113053 Oxidized glutathione + dummyER_DSB_GPI_G6_OG_M1_M9_misf_G1  (endoplasmic reticulum)

3251. dummyER_DSB_GPI_G6_OG_M1_M9_ER demanosylation_s_ERAD3A_sec_Mns1p_complex
   0.128486 H2O + dummyER_DSB_GPI_G6_OG_M1_M9_misf_G1 -> 0.128486 D-Mannose + dummyER_DSB_GPI_G6_OG_M1_M9_misf_G2  (endoplasmic reticulum)

3252. dummyER_DSB_GPI_G6_OG_M1_M9_ERNG_FL_NG_Htm1p_Pdi1P complex ER demanosylation
   0.128486 H2O + dummyER_DSB_GPI_G6_OG_M1_M9_misf_G2 -> 0.128486 D-Mannose + dummyER_DSB_GPI_G6_OG_M1_M9_misf_G3  (endoplasmic reticulum)

3253. dummyER DSB GPI G6 OG M1 M9 GPImisfoldII
   0.00866663 H2O + dummyER_DSB_GPI_G6_OG_M1_M9_misf_G3 -> 0.00866663 6-O-2-O-alpha-D-mannosyl-(1-2)-{alpha-D-mannosyl-2-O-((2-aminoethyl)phosphoryl)-(1-2)-alpha-D-mannosyl-(1-6)-2-O-((2-aminoethyl)phosphoryl)-alpha-D-mannosyl-(1-4)-alpha-D-glucosaminyl}-O-inositol-P-ceramide C (C26) + dummyER_DSB_GPI_G6_OG_M1_M9_misf_G4  (endoplasmic reticulum)

3254. dummyER_DSB_GPI_G6_OG_M1_M9_Survaliancecplx formation of misfoled protein_Yos9p_Hrd3p_Hrd1p_Usa1p_Der1p
   dummyER_DSB_GPI_G6_OG_M1_M9_misf_G4 -> dummyER_DSB_GPI_G6_OG_M1_M9_misf_G5  (endoplasmic reticulum)

3255. dummyER DSB GPI G6 OG M1 M9 cycle accumulation sec pdi1p ero1p complex
   0.113053 Oxygen + 0.226107 Reduced glutathione + dummyER_DSB_GPI_G6_OG_M1_M9_misf -> 0.113053 H2O2 + 0.113053 Oxidized glutathione + dummyER_DSB_GPI_G6_OG_M1_M9_misf2  (endoplasmic reticulum)

3256. dummyER DSB GPI G6 OG M1 M9 cycle accumulation sec acc kar2p complex
   dummyER_DSB_GPI_G6_OG_M1_M9_misf2 -> dummyER_DSB_GPI_G6_OG_M1_M9_misfolding_acc  (endoplasmic reticulum)

3257. PAS_chr4_0261_GPI_G6_M9_Survaliancecplx formation of misfoled protein_Yos9p_Hrd3p_Hrd1p_Usa1p_Der1p
   PAS_chr4_0261_GPI_G6_M9_misf_G4 -> PAS_chr4_0261_GPI_G6_M9_misf_G5  (endoplasmic reticulum)

3258. PAS chr4 0261 GPI G6 M9 cycle accumulation
   PAS_chr4_0261_GPI_G6_M9_misf -> PAS_chr4_0261_GPI_G6_M9_misf2  (endoplasmic reticulum)

3259. PAS chr4 0261 GPI G6 M9 cycle accumulation sec acc kar2p complex
   100 ATP + 100 H2O + PAS_chr4_0261_GPI_G6_M9_misf2 -> 100 ADP + 100 Phosphate + 100 H+ + PAS_chr4_0261_GPI_G6_M9_misfolding_acc  (endoplasmic reticulum)

3260. PAS_chr2-2_0350_GPI_G6_OG_M1_Survaliancecplx formation of misfoled protein_Yos9p_Hrd3p_Hrd1p_Usa1p_Der1p
   PAS_chr2-2_0350_GPI_G6_OG_M1_misf_G4 -> PAS_chr2-2_0350_GPI_G6_OG_M1_misf_G5  (endoplasmic reticulum)

3261. PAS chr2-2 0350 GPI G6 OG M1 cycle accumulation
   PAS_chr2-2_0350_GPI_G6_OG_M1_misf -> PAS_chr2-2_0350_GPI_G6_OG_M1_misf2  (endoplasmic reticulum)

3262. PAS chr2-2 0350 GPI G6 OG M1 cycle accumulation sec acc kar2p complex
   70 ATP + 70 H2O + PAS_chr2-2_0350_GPI_G6_OG_M1_misf2 -> 70 ADP + 70 Phosphate + 70 H+ + PAS_chr2-2_0350_GPI_G6_OG_M1_misfolding_acc  (endoplasmic reticulum)

3263. PAS_chr2-2_0350_GPI_G6_OG_M1_COPII_GPI_ERGL1C_sec_Sec12p_Sar1p_Sec23p_Sec24p_Emp24p_Erp1p_Erp2p_Erv25p_Bos1p_Bet1p_complex Pre budding complex forming for GPI-anchored proteins
   H2O + GTP + PAS_chr2-2_0350_GPI_G6_OG_M1 -> Phosphate + H+ + GDP + PAS_chr2-2_0350_GPI_G6_OG_M1_GPI_G1_COP  (endoplasmic reticulum)

3264. PAS_chr2-2_0350_GPI_G6_OG_M1_COPII_GPI_ERGL1C_sec_Sec12p_Sar1p_Shl23p_Lst1p_Emp24p_Erp1p_Erp2p_Erv25p_Bos1p_Bet1p_complex Pre budding complex forming for GPI-anchored proteins
   H2O + GTP + PAS_chr2-2_0350_GPI_G6_OG_M1 -> Phosphate + H+ + GDP + PAS_chr2-2_0350_GPI_G6_OG_M1_GPI_G1_COP  (endoplasmic reticulum)

3265. PAS_chr1-3_0209_GPI_G6_Survaliancecplx formation of misfoled protein_Yos9p_Hrd3p_Hrd1p_Usa1p_Der1p
   PAS_chr1-3_0209_GPI_G6_misf_G4 -> PAS_chr1-3_0209_GPI_G6_misf_G5  (endoplasmic reticulum)

3266. PAS chr1-3 0209 GPI G6 cycle accumulation
   PAS_chr1-3_0209_GPI_G6_misf -> PAS_chr1-3_0209_GPI_G6_misf2  (endoplasmic reticulum)

3267. PAS chr1-3 0209 GPI G6 cycle accumulation sec acc kar2p complex
   70 ATP + 70 H2O + PAS_chr1-3_0209_GPI_G6_misf2 -> 70 ADP + 70 Phosphate + 70 H+ + PAS_chr1-3_0209_GPI_G6_misfolding_acc  (endoplasmic reticulum)

3268. PAS_chr1-3_0209_GPI_G6_COPII_GPI_ERGL1C_sec_Sec12p_Sar1p_Sec23p_Sec24p_Emp24p_Erp1p_Erp2p_Erv25p_Bos1p_Bet1p_complex Pre budding complex forming for GPI-anchored proteins
   H2O + GTP + PAS_chr1-3_0209_GPI_G6 -> Phosphate + H+ + GDP + PAS_chr1-3_0209_GPI_G6_GPI_G1_COP  (endoplasmic reticulum)

3269. PAS_chr1-3_0209_GPI_G6_COPII_GPI_ERGL1C_sec_Sec12p_Sar1p_Shl23p_Lst1p_Emp24p_Erp1p_Erp2p_Erv25p_Bos1p_Bet1p_complex Pre budding complex forming for GPI-anchored proteins
   H2O + GTP + PAS_chr1-3_0209_GPI_G6 -> Phosphate + H+ + GDP + PAS_chr1-3_0209_GPI_G6_GPI_G1_COP  (endoplasmic reticulum)

3270. PAS chr1-3 0161 GPI G6 M9 sec Ubc6p Ubc7p Hrd1p Hrd3p Der1p complex
   PAS_chr1-3_0161_GPI_G6_M9_misf_G4 -> PAS_chr1-3_0161_GPI_G6_M9_misf_G5  (endoplasmic reticulum)

3271. PAS chr1-3 0161 GPI G6 M9 ERADM2 sec Ubc6p Ubc7p Doa10p complex
   PAS_chr1-3_0161_GPI_G6_M9_misf_G4 -> PAS_chr1-3_0161_GPI_G6_M9_misf_G5  (endoplasmic reticulum)

3272. PAS chr1-3 0161 GPI G6 M9 cycle accumulation
   PAS_chr1-3_0161_GPI_G6_M9_misf -> PAS_chr1-3_0161_GPI_G6_M9_misf2  (endoplasmic reticulum)

3273. PAS chr1-3 0161 GPI G6 M9 cycle accumulation sec acc kar2p complex
   30 ATP + 30 H2O + PAS_chr1-3_0161_GPI_G6_M9_misf2 -> 30 ADP + 30 Phosphate + 30 H+ + PAS_chr1-3_0161_GPI_G6_M9_misfolding_acc  (endoplasmic reticulum)

3274. PAS chr1-1 0437 GPI G6 sec Ubc6p Ubc7p Hrd1p Hrd3p Der1p complex
   PAS_chr1-1_0437_GPI_G6_misf_G4 -> PAS_chr1-1_0437_GPI_G6_misf_G5  (endoplasmic reticulum)

3275. PAS chr1-1 0437 GPI G6 ERADM2 sec Ubc6p Ubc7p Doa10p complex
   PAS_chr1-1_0437_GPI_G6_misf_G4 -> PAS_chr1-1_0437_GPI_G6_misf_G5  (endoplasmic reticulum)

3276. PAS chr1-1 0437 GPI G6 cycle accumulation
   PAS_chr1-1_0437_GPI_G6_misf -> PAS_chr1-1_0437_GPI_G6_misf2  (endoplasmic reticulum)

3277. PAS chr1-1 0437 GPI G6 cycle accumulation sec acc kar2p complex
   60 ATP + 60 H2O + PAS_chr1-1_0437_GPI_G6_misf2 -> 60 ADP + 60 Phosphate + 60 H+ + PAS_chr1-1_0437_GPI_G6_misfolding_acc  (endoplasmic reticulum)

3278. PAS_chr1-1_0437_GPI_G6_COPII_GPI_ERGL1C_sec_Sec12p_Sar1p_Sec23p_Sec24p_Emp24p_Erp1p_Erp2p_Erv25p_Bos1p_Bet1p_complex Pre budding complex forming for GPI-anchored proteins
   H2O + GTP + PAS_chr1-1_0437_GPI_G6 -> Phosphate + H+ + GDP + PAS_chr1-1_0437_GPI_G6_GPI_G1_COP  (endoplasmic reticulum)

3279. PAS_chr1-1_0437_GPI_G6_COPII_GPI_ERGL1C_sec_Sec12p_Sar1p_Shl23p_Lst1p_Emp24p_Erp1p_Erp2p_Erv25p_Bos1p_Bet1p_complex Pre budding complex forming for GPI-anchored proteins
   H2O + GTP + PAS_chr1-1_0437_GPI_G6 -> Phosphate + H+ + GDP + PAS_chr1-1_0437_GPI_G6_GPI_G1_COP  (endoplasmic reticulum)

3280. PAS chr4 0953 GPI G6 sec Ubc6p Ubc7p Hrd1p Hrd3p Der1p complex
   PAS_chr4_0953_GPI_G6_misf_G4 -> PAS_chr4_0953_GPI_G6_misf_G5  (endoplasmic reticulum)

3281. PAS chr4 0953 GPI G6 ERADM2 sec Ubc6p Ubc7p Doa10p complex
   PAS_chr4_0953_GPI_G6_misf_G4 -> PAS_chr4_0953_GPI_G6_misf_G5  (endoplasmic reticulum)

3282. PAS chr4 0953 GPI G6 cycle accumulation
   PAS_chr4_0953_GPI_G6_misf -> PAS_chr4_0953_GPI_G6_misf2  (endoplasmic reticulum)

3283. PAS chr4 0953 GPI G6 cycle accumulation sec acc kar2p complex
   30 ATP + 30 H2O + PAS_chr4_0953_GPI_G6_misf2 -> 30 ADP + 30 Phosphate + 30 H+ + PAS_chr4_0953_GPI_G6_misfolding_acc  (endoplasmic reticulum)

3284. PAS_chr4_0953_GPI_G6_COPII_GPI_ERGL1C_sec_Sec12p_Sar1p_Sec23p_Sec24p_Emp24p_Erp1p_Erp2p_Erv25p_Bos1p_Bet1p_complex Pre budding complex forming for GPI-anchored proteins
   H2O + GTP + PAS_chr4_0953_GPI_G6 -> Phosphate + H+ + GDP + PAS_chr4_0953_GPI_G6_GPI_G1_COP  (endoplasmic reticulum)

3285. PAS_chr4_0953_GPI_G6_COPII_GPI_ERGL1C_sec_Sec12p_Sar1p_Shl23p_Lst1p_Emp24p_Erp1p_Erp2p_Erv25p_Bos1p_Bet1p_complex Pre budding complex forming for GPI-anchored proteins
   H2O + GTP + PAS_chr4_0953_GPI_G6 -> Phosphate + H+ + GDP + PAS_chr4_0953_GPI_G6_GPI_G1_COP  (endoplasmic reticulum)

3286. PAS chr4 0610 GPI G6 sec Ubc6p Ubc7p Hrd1p Hrd3p Der1p complex
   PAS_chr4_0610_GPI_G6_misf_G4 -> PAS_chr4_0610_GPI_G6_misf_G5  (endoplasmic reticulum)

3287. PAS chr4 0610 GPI G6 ERADM2 sec Ubc6p Ubc7p Doa10p complex
   PAS_chr4_0610_GPI_G6_misf_G4 -> PAS_chr4_0610_GPI_G6_misf_G5  (endoplasmic reticulum)

3288. PAS chr4 0610 GPI G6 cycle accumulation
   PAS_chr4_0610_GPI_G6_misf -> PAS_chr4_0610_GPI_G6_misf2  (endoplasmic reticulum)

3289. PAS chr4 0610 GPI G6 cycle accumulation sec acc kar2p complex
   80 ATP + 80 H2O + PAS_chr4_0610_GPI_G6_misf2 -> 80 ADP + 80 Phosphate + 80 H+ + PAS_chr4_0610_GPI_G6_misfolding_acc  (endoplasmic reticulum)

3290. PAS_chr4_0610_GPI_G6_COPII_GPI_ERGL1C_sec_Sec12p_Sar1p_Sec23p_Sec24p_Emp24p_Erp1p_Erp2p_Erv25p_Bos1p_Bet1p_complex Pre budding complex forming for GPI-anchored proteins
   H2O + GTP + PAS_chr4_0610_GPI_G6 -> Phosphate + H+ + GDP + PAS_chr4_0610_GPI_G6_GPI_G1_COP  (endoplasmic reticulum)

3291. PAS_chr4_0610_GPI_G6_COPII_GPI_ERGL1C_sec_Sec12p_Sar1p_Shl23p_Lst1p_Emp24p_Erp1p_Erp2p_Erv25p_Bos1p_Bet1p_complex Pre budding complex forming for GPI-anchored proteins
   H2O + GTP + PAS_chr4_0610_GPI_G6 -> Phosphate + H+ + GDP + PAS_chr4_0610_GPI_G6_GPI_G1_COP  (endoplasmic reticulum)

3292. PAS_chr4_0153_GPI_G6_M9_Survaliancecplx formation of misfoled protein_Yos9p_Hrd3p_Hrd1p_Usa1p_Der1p
   PAS_chr4_0153_GPI_G6_M9_misf_G4 -> PAS_chr4_0153_GPI_G6_M9_misf_G5  (endoplasmic reticulum)

3293. PAS chr4 0153 GPI G6 M9 cycle accumulation
   PAS_chr4_0153_GPI_G6_M9_misf -> PAS_chr4_0153_GPI_G6_M9_misf2  (endoplasmic reticulum)

3294. PAS chr4 0153 GPI G6 M9 cycle accumulation sec acc kar2p complex
   160 ATP + 160 H2O + PAS_chr4_0153_GPI_G6_M9_misf2 -> 160 ADP + 160 Phosphate + 160 H+ + PAS_chr4_0153_GPI_G6_M9_misfolding_acc  (endoplasmic reticulum)

3295. PAS_chr3_1236_GPI_G6_Survaliancecplx formation of misfoled protein_Yos9p_Hrd3p_Hrd1p_Usa1p_Der1p
   PAS_chr3_1236_GPI_G6_misf_G4 -> PAS_chr3_1236_GPI_G6_misf_G5  (endoplasmic reticulum)

3296. PAS chr3 1236 GPI G6 cycle accumulation
   PAS_chr3_1236_GPI_G6_misf -> PAS_chr3_1236_GPI_G6_misf2  (endoplasmic reticulum)

3297. PAS chr3 1236 GPI G6 cycle accumulation sec acc kar2p complex
   50 ATP + 50 H2O + PAS_chr3_1236_GPI_G6_misf2 -> 50 ADP + 50 Phosphate + 50 H+ + PAS_chr3_1236_GPI_G6_misfolding_acc  (endoplasmic reticulum)

3298. PAS_chr3_1236_GPI_G6_COPII_GPI_ERGL1C_sec_Sec12p_Sar1p_Sec23p_Sec24p_Emp24p_Erp1p_Erp2p_Erv25p_Bos1p_Bet1p_complex Pre budding complex forming for GPI-anchored proteins
   H2O + GTP + PAS_chr3_1236_GPI_G6 -> Phosphate + H+ + GDP + PAS_chr3_1236_GPI_G6_GPI_G1_COP  (endoplasmic reticulum)

3299. PAS_chr3_1236_GPI_G6_COPII_GPI_ERGL1C_sec_Sec12p_Sar1p_Shl23p_Lst1p_Emp24p_Erp1p_Erp2p_Erv25p_Bos1p_Bet1p_complex Pre budding complex forming for GPI-anchored proteins
   H2O + GTP + PAS_chr3_1236_GPI_G6 -> Phosphate + H+ + GDP + PAS_chr3_1236_GPI_G6_GPI_G1_COP  (endoplasmic reticulum)

3300. PAS chr3 0467 GPI G6 M9 sec Ubc6p Ubc7p Hrd1p Hrd3p Der1p complex
   PAS_chr3_0467_GPI_G6_M9_misf_G4 -> PAS_chr3_0467_GPI_G6_M9_misf_G5  (endoplasmic reticulum)

3301. PAS chr3 0467 GPI G6 M9 ERADM2 sec Ubc6p Ubc7p Doa10p complex
   PAS_chr3_0467_GPI_G6_M9_misf_G4 -> PAS_chr3_0467_GPI_G6_M9_misf_G5  (endoplasmic reticulum)

3302. PAS chr3 0467 GPI G6 M9 cycle accumulation
   PAS_chr3_0467_GPI_G6_M9_misf -> PAS_chr3_0467_GPI_G6_M9_misf2  (endoplasmic reticulum)

3303. PAS chr3 0467 GPI G6 M9 cycle accumulation sec acc kar2p complex
   130 ATP + 130 H2O + PAS_chr3_0467_GPI_G6_M9_misf2 -> 130 ADP + 130 Phosphate + 130 H+ + PAS_chr3_0467_GPI_G6_M9_misfolding_acc  (endoplasmic reticulum)

3304. PAS chr3 0369 GPI G6 sec Ubc6p Ubc7p Hrd1p Hrd3p Der1p complex
   PAS_chr3_0369_GPI_G6_misf_G4 -> PAS_chr3_0369_GPI_G6_misf_G5  (endoplasmic reticulum)

3305. PAS chr3 0369 GPI G6 ERADM2 sec Ubc6p Ubc7p Doa10p complex
   PAS_chr3_0369_GPI_G6_misf_G4 -> PAS_chr3_0369_GPI_G6_misf_G5  (endoplasmic reticulum)

3306. PAS chr3 0369 GPI G6 cycle accumulation
   PAS_chr3_0369_GPI_G6_misf -> PAS_chr3_0369_GPI_G6_misf2  (endoplasmic reticulum)

3307. PAS chr3 0369 GPI G6 cycle accumulation sec acc kar2p complex
   130 ATP + 130 H2O + PAS_chr3_0369_GPI_G6_misf2 -> 130 ADP + 130 Phosphate + 130 H+ + PAS_chr3_0369_GPI_G6_misfolding_acc  (endoplasmic reticulum)

3308. PAS_chr3_0369_GPI_G6_COPII_GPI_ERGL1C_sec_Sec12p_Sar1p_Sec23p_Sec24p_Emp24p_Erp1p_Erp2p_Erv25p_Bos1p_Bet1p_complex Pre budding complex forming for GPI-anchored proteins
   H2O + GTP + PAS_chr3_0369_GPI_G6 -> Phosphate + H+ + GDP + PAS_chr3_0369_GPI_G6_GPI_G1_COP  (endoplasmic reticulum)

3309. PAS_chr3_0369_GPI_G6_COPII_GPI_ERGL1C_sec_Sec12p_Sar1p_Shl23p_Lst1p_Emp24p_Erp1p_Erp2p_Erv25p_Bos1p_Bet1p_complex Pre budding complex forming for GPI-anchored proteins
   H2O + GTP + PAS_chr3_0369_GPI_G6 -> Phosphate + H+ + GDP + PAS_chr3_0369_GPI_G6_GPI_G1_COP  (endoplasmic reticulum)

3310. PAS_chr3_0306_GPI_G6_Survaliancecplx formation of misfoled protein_Yos9p_Hrd3p_Hrd1p_Usa1p_Der1p
   PAS_chr3_0306_GPI_G6_misf_G4 -> PAS_chr3_0306_GPI_G6_misf_G5  (endoplasmic reticulum)

3311. PAS chr3 0306 GPI G6 cycle accumulation
   PAS_chr3_0306_GPI_G6_misf -> PAS_chr3_0306_GPI_G6_misf2  (endoplasmic reticulum)

3312. PAS chr3 0306 GPI G6 cycle accumulation sec acc kar2p complex
   150 ATP + 150 H2O + PAS_chr3_0306_GPI_G6_misf2 -> 150 ADP + 150 Phosphate + 150 H+ + PAS_chr3_0306_GPI_G6_misfolding_acc  (endoplasmic reticulum)

3313. PAS_chr3_0306_GPI_G6_COPII_GPI_ERGL1C_sec_Sec12p_Sar1p_Sec23p_Sec24p_Emp24p_Erp1p_Erp2p_Erv25p_Bos1p_Bet1p_complex Pre budding complex forming for GPI-anchored proteins
   H2O + GTP + PAS_chr3_0306_GPI_G6 -> Phosphate + H+ + GDP + PAS_chr3_0306_GPI_G6_GPI_G1_COP  (endoplasmic reticulum)

3314. PAS_chr3_0306_GPI_G6_COPII_GPI_ERGL1C_sec_Sec12p_Sar1p_Shl23p_Lst1p_Emp24p_Erp1p_Erp2p_Erv25p_Bos1p_Bet1p_complex Pre budding complex forming for GPI-anchored proteins
   H2O + GTP + PAS_chr3_0306_GPI_G6 -> Phosphate + H+ + GDP + PAS_chr3_0306_GPI_G6_GPI_G1_COP  (endoplasmic reticulum)

3315. PAS_chr3_0291_GPI_G6_Survaliancecplx formation of misfoled protein_Yos9p_Hrd3p_Hrd1p_Usa1p_Der1p
   PAS_chr3_0291_GPI_G6_misf_G4 -> PAS_chr3_0291_GPI_G6_misf_G5  (endoplasmic reticulum)

3316. PAS chr3 0291 GPI G6 cycle accumulation
   PAS_chr3_0291_GPI_G6_misf -> PAS_chr3_0291_GPI_G6_misf2  (endoplasmic reticulum)

3317. PAS chr3 0291 GPI G6 cycle accumulation sec acc kar2p complex
   90 ATP + 90 H2O + PAS_chr3_0291_GPI_G6_misf2 -> 90 ADP + 90 Phosphate + 90 H+ + PAS_chr3_0291_GPI_G6_misfolding_acc  (endoplasmic reticulum)

3318. PAS_chr3_0291_GPI_G6_COPII_GPI_ERGL1C_sec_Sec12p_Sar1p_Sec23p_Sec24p_Emp24p_Erp1p_Erp2p_Erv25p_Bos1p_Bet1p_complex Pre budding complex forming for GPI-anchored proteins
   H2O + GTP + PAS_chr3_0291_GPI_G6 -> Phosphate + H+ + GDP + PAS_chr3_0291_GPI_G6_GPI_G1_COP  (endoplasmic reticulum)

3319. PAS_chr3_0291_GPI_G6_COPII_GPI_ERGL1C_sec_Sec12p_Sar1p_Shl23p_Lst1p_Emp24p_Erp1p_Erp2p_Erv25p_Bos1p_Bet1p_complex Pre budding complex forming for GPI-anchored proteins
   H2O + GTP + PAS_chr3_0291_GPI_G6 -> Phosphate + H+ + GDP + PAS_chr3_0291_GPI_G6_GPI_G1_COP  (endoplasmic reticulum)

3320. PAS chr2-2 0346 GPI G6 sec Ubc6p Ubc7p Hrd1p Hrd3p Der1p complex
   PAS_chr2-2_0346_GPI_G6_misf_G4 -> PAS_chr2-2_0346_GPI_G6_misf_G5  (endoplasmic reticulum)

3321. PAS chr2-2 0346 GPI G6 ERADM2 sec Ubc6p Ubc7p Doa10p complex
   PAS_chr2-2_0346_GPI_G6_misf_G4 -> PAS_chr2-2_0346_GPI_G6_misf_G5  (endoplasmic reticulum)

3322. PAS chr2-2 0346 GPI G6 cycle accumulation
   PAS_chr2-2_0346_GPI_G6_misf -> PAS_chr2-2_0346_GPI_G6_misf2  (endoplasmic reticulum)

3323. PAS chr2-2 0346 GPI G6 cycle accumulation sec acc kar2p complex
   30 ATP + 30 H2O + PAS_chr2-2_0346_GPI_G6_misf2 -> 30 ADP + 30 Phosphate + 30 H+ + PAS_chr2-2_0346_GPI_G6_misfolding_acc  (endoplasmic reticulum)

3324. PAS_chr2-2_0346_GPI_G6_COPII_GPI_ERGL1C_sec_Sec12p_Sar1p_Sec23p_Sec24p_Emp24p_Erp1p_Erp2p_Erv25p_Bos1p_Bet1p_complex Pre budding complex forming for GPI-anchored proteins
   H2O + GTP + PAS_chr2-2_0346_GPI_G6 -> Phosphate + H+ + GDP + PAS_chr2-2_0346_GPI_G6_GPI_G1_COP  (endoplasmic reticulum)

3325. PAS_chr2-2_0346_GPI_G6_COPII_GPI_ERGL1C_sec_Sec12p_Sar1p_Shl23p_Lst1p_Emp24p_Erp1p_Erp2p_Erv25p_Bos1p_Bet1p_complex Pre budding complex forming for GPI-anchored proteins
   H2O + GTP + PAS_chr2-2_0346_GPI_G6 -> Phosphate + H+ + GDP + PAS_chr2-2_0346_GPI_G6_GPI_G1_COP  (endoplasmic reticulum)

3326. PAS_chr2-2_0160_GPI_G6_M9_Survaliancecplx formation of misfoled protein_Yos9p_Hrd3p_Hrd1p_Usa1p_Der1p
   PAS_chr2-2_0160_GPI_G6_M9_misf_G4 -> PAS_chr2-2_0160_GPI_G6_M9_misf_G5  (endoplasmic reticulum)

3327. PAS chr2-2 0160 GPI G6 M9 cycle accumulation
   PAS_chr2-2_0160_GPI_G6_M9_misf -> PAS_chr2-2_0160_GPI_G6_M9_misf2  (endoplasmic reticulum)

3328. PAS chr2-2 0160 GPI G6 M9 cycle accumulation sec acc kar2p complex
   120 ATP + 120 H2O + PAS_chr2-2_0160_GPI_G6_M9_misf2 -> 120 ADP + 120 Phosphate + 120 H+ + PAS_chr2-2_0160_GPI_G6_M9_misfolding_acc  (endoplasmic reticulum)

3329. PAS_chr2-1_0257_GPI_G6_OG_M1_M9_Survaliancecplx formation of misfoled protein_Yos9p_Hrd3p_Hrd1p_Usa1p_Der1p
   PAS_chr2-1_0257_GPI_G6_OG_M1_M9_misf_G4 -> PAS_chr2-1_0257_GPI_G6_OG_M1_M9_misf_G5  (endoplasmic reticulum)

3330. PAS chr2-1 0257 GPI G6 OG M1 M9 cycle accumulation
   PAS_chr2-1_0257_GPI_G6_OG_M1_M9_misf -> PAS_chr2-1_0257_GPI_G6_OG_M1_M9_misf2  (endoplasmic reticulum)

3331. PAS chr2-1 0257 GPI G6 OG M1 M9 cycle accumulation sec acc kar2p complex
   110 ATP + 110 H2O + PAS_chr2-1_0257_GPI_G6_OG_M1_M9_misf2 -> 110 ADP + 110 Phosphate + 110 H+ + PAS_chr2-1_0257_GPI_G6_OG_M1_M9_misfolding_acc  (endoplasmic reticulum)

3332. PAS_chr1-4_0064_GPI_G6_M9_Survaliancecplx formation of misfoled protein_Yos9p_Hrd3p_Hrd1p_Usa1p_Der1p
   PAS_chr1-4_0064_GPI_G6_M9_misf_G4 -> PAS_chr1-4_0064_GPI_G6_M9_misf_G5  (endoplasmic reticulum)

3333. PAS chr1-4 0064 GPI G6 M9 cycle accumulation
   PAS_chr1-4_0064_GPI_G6_M9_misf -> PAS_chr1-4_0064_GPI_G6_M9_misf2  (endoplasmic reticulum)

3334. PAS chr1-4 0064 GPI G6 M9 cycle accumulation sec acc kar2p complex
   130 ATP + 130 H2O + PAS_chr1-4_0064_GPI_G6_M9_misf2 -> 130 ADP + 130 Phosphate + 130 H+ + PAS_chr1-4_0064_GPI_G6_M9_misfolding_acc  (endoplasmic reticulum)